# De Novo Triacylglycerol Biosynthesis TG(8:0/i-12:0/i-15:0) (SMP0037537, PW038440)

Organism: Homo sapiens
Category: Metabolic

## Description
A triglyceride (TG, triacylglycerol, TAG, or triacylglyceride) is an ester derived from glycerol and three fatty acids. Triglycerides are the main constituents of body fat in humans and other animals, as well as vegetable fat. They are also present in the blood to enable the bidirectional transference of adipose fat and blood glucose from the liver, and are a major component of human skin oils. (Wikipedia) De novo biosynthesis of triglycerides is also known as the phosphatidic acid pathway, and it is mainly associated with the liver and adipose tissue. All membrane-localized enzymes are coloured dark green in the image. First, dihydroxyacetone phosphate (or glycerone phosphate) from glycolysis is used by the cytosolic enzyme glycerol-3-phosphate dehydrogenase [NAD(+)] to synthesize sn-glycerol 3-phosphate. Second, the mitochondrial outer membrane enzyme glycerol-3-phosphate acyltransferase esterifies an acyl-group to the sn-1 position of sn-glycerol 3-phosphate to form 1-acyl-sn-glycerol 3-phosphate (lysophosphatidic acid or LPA). The next three steps are localized to the endoplasmic reticulum membrane. The enzyme 1-acyl-sn-glycerol-3-phosphate acyltransferase converts LPA into phosphatidic acid (1,2-diacyl-sn-glycerol 3-phosphate) by esterifying an acyl-group to the sn-2 position of the glycerol backbone. Next, magnesium-dependent phosphatidate phosphatase catalyzes the conversion of phosphatidic acid into diacylglycerol. Last, the enzyme diacylglycerol O-acyltransferase synthesizes triacylglycerol from diacylglycerol and a fatty acyl-CoA.

## Reactions and transport
1. NADH + Dihydroxyacetone phosphate + Hydrogen Ion => NAD + Glycerol 3-phosphate; catalyst: Glycerol-3-phosphate dehydrogenase [NAD(+)], cytoplasmic (GPD1)
2. Octanoyl-CoA + Glycerol 3-phosphate => Coenzyme A + LPA(8:0/0:0); catalyst: Glycerol-3-phosphate acyltransferase 1, mitochondrial (GPAM)
3. LPA(8:0/0:0) + Isododecanoyl-CoA => Coenzyme A + PA(8:0/i-12:0); catalyst: 1-acyl-sn-glycerol-3-phosphate acyltransferase alpha (AGPAT1)
4. Water + PA(8:0/i-12:0) => DG(8:0/i-12:0/0:0) + Phosphate; catalyst: Phosphatidate phosphatase LPIN1 (LPIN1)
5. Isopentadecanoyl-CoA + DG(8:0/i-12:0/0:0) => Coenzyme A + TG(8:0/i-12:0/i-15:0); catalyst: Diacylglycerol O-acyltransferase 1 (DGAT1)

## Linked pathways
Glycolysis via Dihydroxyacetone phosphate

## Proteins
Glycerol-3-phosphate acyltransferase 1, mitochondrial (GPAM, Q9HCL2); Glycerol-3-phosphate dehydrogenase [NAD(+)], cytoplasmic (GPD1, P21695); 1-acyl-sn-glycerol-3-phosphate acyltransferase alpha (AGPAT1, Q99943); Diacylglycerol O-acyltransferase 1 (DGAT1, O75907); Phosphatidate phosphatase LPIN1 (LPIN1, Q14693)

## Metabolites
Coenzyme A; DG(8:0/i-12:0/0:0); Dihydroxyacetone phosphate; Glycerol 3-phosphate; Hydrogen Ion; Isododecanoyl-CoA; Isopentadecanoyl-CoA; LPA(8:0/0:0); NAD; NADH; Octanoyl-CoA; PA(8:0/i-12:0); Phosphate; TG(8:0/i-12:0/i-15:0); Water

## References
PMID 18238778, PMID 21873652, PMID 16214399, PMID 8944226, PMID 24549054, PMID 7772607, PMID 14702039, PMID 17974005